A KEGG organism pathway
Organism: Kangiella koreensis (Prokaryotes > Bacteria > other Gammaproteobacteria > Kangiella) (part 1 of 2)
Derived from the reference map by orthology, which does not show that the pathway is active here.

Reaction sequence 1
1. L-Glutamate <=> L-Glutamyl-tRNA(Glu). tRNA(Glu) + L-Glutamate + ATP <=> L-Glutamyl-tRNA(Glu) + Diphosphate + AMP (R05578, EC 6.1.1.17). Catalysed by glutamyl-tRNA synthetase: Kkor_1475.
2. L-Glutamyl-tRNA(Glu) <=> (S)-4-Amino-5-oxopentanoate. L-Glutamyl-tRNA(Glu) + NADPH + H+ <=> (S)-4-Amino-5-oxopentanoate + tRNA(Glu) + NADP+ (R04109, EC 1.2.1.70). Catalysed by glutamyl-tRNA reductase: Kkor_0630.
3. (S)-4-Amino-5-oxopentanoate <=> 5-Aminolevulinate. 5-Aminolevulinate <=> (S)-4-Amino-5-oxopentanoate (R02272, EC 5.4.3.8). Catalysed by glutamate-1-semialdehyde 2,1-aminomutase: Kkor_0392.
4. 5-Aminolevulinate <=> Porphobilinogen. 2 5-Aminolevulinate <=> Porphobilinogen + 2 H2O (R00036, EC 4.2.1.24). Catalysed by porphobilinogen synthase: Kkor_2610.
5. Porphobilinogen <=> Hydroxymethylbilane. 4 Porphobilinogen + H2O <=> Hydroxymethylbilane + 4 Ammonia (R00084, EC 2.5.1.61). Catalysed by hydroxymethylbilane synthase: Kkor_0168.
6. Hydroxymethylbilane <=> Uroporphyrinogen III. Hydroxymethylbilane <=> Uroporphyrinogen III + H2O (R03165, EC 4.2.1.75). Catalysed by uroporphyrinogen-III synthase: Kkor_0167.
7. Uroporphyrinogen III <=> Coproporphyrinogen III. Uroporphyrinogen III <=> Coproporphyrinogen III + 4 CO2 (R03197, EC 4.1.1.37). Catalysed by uroporphyrinogen decarboxylase: Kkor_2237.
8. Coproporphyrinogen III <=> Protoporphyrinogen IX. Coproporphyrinogen III + Oxygen <=> Protoporphyrinogen IX + 2 CO2 + 2 H2O (R03220, EC 1.3.3.3). Catalysed by coproporphyrinogen III oxidase: Kkor_2611. Alternatively: Coproporphyrinogen III + 2 S-Adenosyl-L-methionine <=> Protoporphyrinogen IX + 2 CO2 + 2 L-Methionine + 2 5'-Deoxyadenosine (R06895, EC 1.3.98.3). Catalysed by oxygen-independent coproporphyrinogen III oxidase: Kkor_0549.
9. Protoporphyrinogen IX => Protoporphyrin. Protoporphyrinogen IX + 3 Acceptor <=> Protoporphyrin + 3 Reduced acceptor (R12605, EC 1.3.99.-). Catalysed by protoporphyrinogen IX oxidase: Kkor_0406.
10. Protoporphyrin <=> Heme. Protoporphyrin + Fe2+ <=> Heme + 2 H+ (R00310, EC 4.98.1.1). Catalysed by protoporphyrin/coproporphyrin ferrochelatase: Kkor_1040.

Reaction sequence 2
1. GTP <=> 2,5-Diamino-6-(5-phospho-D-ribosylamino)pyrimidin-4(3H)-one. GTP + 4 H2O <=> Formate + 2,5-Diamino-6-(5-phospho-D-ribosylamino)pyrimidin-4(3H)-one + 2 Orthophosphate (R00425, EC 3.5.4.25). Catalysed by GTP cyclohydrolase II: Kkor_0362; 3,4-dihydroxy 2-butanone 4-phosphate synthase / GTP cyclohydrolase II: Kkor_0473.
2. 2,5-Diamino-6-(5-phospho-D-ribosylamino)pyrimidin-4(3H)-one <=> 5-Amino-6-(5'-phosphoribosylamino)uracil. 2,5-Diamino-6-(5-phospho-D-ribosylamino)pyrimidin-4(3H)-one + H2O <=> 5-Amino-6-(5'-phosphoribosylamino)uracil + Ammonia (R03459, EC 3.5.4.26). Catalysed by diaminohydroxyphosphoribosylaminopyrimidine deaminase / 5-amino-6-(5-phosphoribosylamino)uracil reductase: Kkor_0471.
3. 5-Amino-6-(5'-phosphoribosylamino)uracil <=> 5-Amino-6-(5'-phospho-D-ribitylamino)uracil. 5-Amino-6-(5'-phospho-D-ribitylamino)uracil + NADP+ <=> 5-Amino-6-(5'-phosphoribosylamino)uracil + NADPH + H+ (R03458, EC 1.1.1.193). Catalysed by diaminohydroxyphosphoribosylaminopyrimidine deaminase / 5-amino-6-(5-phosphoribosylamino)uracil reductase: Kkor_0471.
4. 5-Amino-6-(5'-phospho-D-ribitylamino)uracil <=> 5-Amino-6-(1-D-ribitylamino)uracil. 5-Amino-6-(5'-phospho-D-ribitylamino)uracil + H2O <=> 5-Amino-6-(1-D-ribitylamino)uracil + Orthophosphate (R07280, EC 3.1.3.104). Catalysed by FMN hydrolase / 5-amino-6-(5-phospho-D-ribitylamino)uracil phosphatase: Kkor_0178.
5. New starting compound: D-Ribulose 5-phosphate <=> L-3,4-Dihydroxybutan-2-one 4-phosphate. D-Ribulose 5-phosphate <=> L-3,4-Dihydroxybutan-2-one 4-phosphate + Formate (R07281, EC 4.1.99.12). Catalysed by 3,4-dihydroxy 2-butanone 4-phosphate synthase / GTP cyclohydrolase II: Kkor_0473.
6. 5-Amino-6-(1-D-ribitylamino)uracil + L-3,4-Dihydroxybutan-2-one 4-phosphate <=> 6,7-Dimethyl-8-(D-ribityl)lumazine. 5-Amino-6-(1-D-ribitylamino)uracil + L-3,4-Dihydroxybutan-2-one 4-phosphate <=> 6,7-Dimethyl-8-(D-ribityl)lumazine + 2 H2O + Orthophosphate (R04457, EC 2.5.1.78). Catalysed by 6,7-dimethyl-8-ribityllumazine synthase: Kkor_0474.
7. 6,7-Dimethyl-8-(D-ribityl)lumazine <=> Riboflavin. 2 6,7-Dimethyl-8-(D-ribityl)lumazine <=> Riboflavin + 5-Amino-6-(1-D-ribitylamino)uracil (R00066, EC 2.5.1.9). Catalysed by riboflavin synthase: Kkor_0472.
8. Riboflavin <=> FMN. ATP + Riboflavin <=> ADP + FMN (R00549, EC 2.7.1.26). Catalysed by riboflavin kinase / FMN adenylyltransferase: Kkor_1665.
9. FMN <=> FAD. ATP + FMN <=> Diphosphate + FAD (R00161, EC 2.7.7.2). Catalysed by riboflavin kinase / FMN adenylyltransferase: Kkor_1665.

Reaction sequence 3
1. Chorismate <=> 4-Hydroxybenzoate. 4-Hydroxybenzoate + Pyruvate <=> Chorismate (R01302, EC 4.1.3.40). Catalysed by chorismate lyase: Kkor_0143.
2. 4-Hydroxybenzoate + all-trans-Polyprenyl diphosphate <=> 4-Hydroxy-3-polyprenylbenzoate. all-trans-Polyprenyl diphosphate + 4-Hydroxybenzoate <=> 4-Hydroxy-3-polyprenylbenzoate + Diphosphate (R05000, EC 2.5.1.39). Catalysed by 4-hydroxybenzoate polyprenyltransferase: Kkor_0144.
3. 4-Hydroxy-3-polyprenylbenzoate <=> 2-Polyprenylphenol. 2-Polyprenylphenol + CO2 <=> 4-Hydroxy-3-polyprenylbenzoate (R04985, EC 4.1.1.98). Catalysed by 4-hydroxy-3-polyprenylbenzoate decarboxylase: Kkor_2591; flavin prenyltransferase: Kkor_0603.
4. 2-Polyprenylphenol <=> 2-Polyprenyl-6-hydroxyphenol. 2-Polyprenylphenol + NADPH + H+ + Oxygen <=> 2-Polyprenyl-6-hydroxyphenol + NADP+ + H2O (R08768, EC 1.14.13.240). Catalysed by 2-polyprenylphenol 6-hydroxylase: Kkor_2463.
5. 2-Polyprenyl-6-hydroxyphenol <=> 2-Polyprenyl-6-methoxyphenol. 2-Polyprenyl-6-hydroxyphenol + S-Adenosyl-L-methionine <=> 2-Polyprenyl-6-methoxyphenol + S-Adenosyl-L-homocysteine (R08769, EC 2.1.1.222). Catalysed by 2-polyprenyl-6-hydroxyphenyl methylase / 3-demethylubiquinone-9 3-methyltransferase: Kkor_0890.
6. 2-Polyprenyl-6-methoxyphenol <=> 2-Methoxy-6-all-trans-polyprenyl-1,4-benzoquinol. 2-Polyprenyl-6-methoxyphenol + Oxygen <=> 2-Methoxy-6-all-trans-polyprenyl-1,4-benzoquinol + H2O (R12658, EC 1.14.13.-). Catalysed by 2-octaprenyl-6-methoxyphenol hydroxylase: Kkor_2466.
7. 2-Methoxy-6-all-trans-polyprenyl-1,4-benzoquinol <=> 5-Methoxy-2-methyl-3-(all-trans-polyprenyl)benzene-1,4-diol. S-Adenosyl-L-methionine + 2-Methoxy-6-all-trans-polyprenyl-1,4-benzoquinol <=> S-Adenosyl-L-homocysteine + 5-Methoxy-2-methyl-3-(all-trans-polyprenyl)benzene-1,4-diol (R09737, EC 2.1.1.201). Catalysed by demethylmenaquinone methyltransferase / 2-methoxy-6-polyprenyl-1,4-benzoquinol methylase: Kkor_2259.
8. 5-Methoxy-2-methyl-3-(all-trans-polyprenyl)benzene-1,4-diol <=> 3-Demethylubiquinol. 5-Methoxy-2-methyl-3-(all-trans-polyprenyl)benzene-1,4-diol + Reduced acceptor + Oxygen <=> 3-Demethylubiquinol + Acceptor + H2O (R12067, EC 1.14.99.60). Catalysed by 3-demethoxyubiquinol 3-hydroxylase: Kkor_0241.
9. 3-Demethylubiquinol <=> Ubiquinol. S-Adenosyl-L-methionine + 3-Demethylubiquinol <=> S-Adenosyl-L-homocysteine + Ubiquinol (R12657, EC 2.1.1.64). Catalysed by 2-polyprenyl-6-hydroxyphenyl methylase / 3-demethylubiquinone-9 3-methyltransferase: Kkor_0890.

Reaction sequence 4
1. L-Glutamyl-tRNA(Glu) <=> (S)-4-Amino-5-oxopentanoate. Reaction R04109 (Kkor_0630), as in step 2 of reaction sequence 1.
2. (S)-4-Amino-5-oxopentanoate <=> 5-Aminolevulinate. Reaction R02272 (Kkor_0392), as in step 3 of reaction sequence 1.
3. 5-Aminolevulinate <=> Porphobilinogen. Reaction R00036 (Kkor_2610), as in step 4 of reaction sequence 1.
4. Porphobilinogen <=> Hydroxymethylbilane. Reaction R00084 (Kkor_0168), as in step 5 of reaction sequence 1.
5. Hydroxymethylbilane <=> Uroporphyrinogen III. Reaction R03165 (Kkor_0167), as in step 6 of reaction sequence 1.
6. Uroporphyrinogen III <=> Precorrin 2. 2 S-Adenosyl-L-methionine + Uroporphyrinogen III <=> 2 S-Adenosyl-L-homocysteine + Precorrin 2 (R03194, EC 2.1.1.107). Catalysed by uroporphyrin-III C-methyltransferase / precorrin-2 dehydrogenase / sirohydrochlorin ferrochelatase: Kkor_0729; uroporphyrin-III C-methyltransferase: Kkor_0166.
7. Precorrin 2 <=> Sirohydrochlorin. Precorrin 2 + NAD+ <=> Sirohydrochlorin + NADH + H+ (R03947, EC 1.3.1.76). Catalysed by uroporphyrin-III C-methyltransferase / precorrin-2 dehydrogenase / sirohydrochlorin ferrochelatase: Kkor_0729.
8. Sirohydrochlorin <=> Siroheme. Siroheme + 2 H+ <=> Fe2+ + Sirohydrochlorin (R02864, EC 4.99.1.4). Catalysed by uroporphyrin-III C-methyltransferase / precorrin-2 dehydrogenase / sirohydrochlorin ferrochelatase: Kkor_0729.

Reaction sequence 5
1. Chorismate <=> 4-Hydroxybenzoate. Reaction R01302 (Kkor_0143), as in step 1 of reaction sequence 3.
2. 4-Hydroxybenzoate + all-trans-Polyprenyl diphosphate <=> 4-Hydroxy-3-polyprenylbenzoate. Reaction R05000 (Kkor_0144), as in step 2 of reaction sequence 3.
3. 4-Hydroxy-3-polyprenylbenzoate <=> 2-Polyprenylphenol. Reaction R04985 (Kkor_2591, Kkor_0603), as in step 3 of reaction sequence 3.
4. 2-Polyprenylphenol <=> 2-Polyprenyl-6-hydroxyphenol. 2-Polyprenylphenol + Prephenate + Acceptor <=> 2-Polyprenyl-6-hydroxyphenol + Phenylpyruvate + CO2 + Reduced acceptor (R13439, EC 1.97.1.15). Catalysed by 2-(all-trans-polyprenyl)phenol 6-hydroxylase (prephenate) UbiU: Kkor_1699; 2-(all-trans-polyprenyl)phenol 6-hydroxylase (prephenate) UbiV: Kkor_1700.
5. 2-Polyprenyl-6-hydroxyphenol <=> 2-Polyprenyl-6-methoxyphenol. Reaction R08769 (Kkor_0890), as in step 5 of reaction sequence 3.
6. 2-Polyprenyl-6-methoxyphenol <=> 2-Methoxy-6-all-trans-polyprenyl-1,4-benzoquinol. 2-Polyprenyl-6-methoxyphenol + Prephenate + Acceptor <=> 2-Methoxy-6-all-trans-polyprenyl-1,4-benzoquinol + Phenylpyruvate + CO2 + Reduced acceptor (R13440, EC 1.97.1.15). Catalysed by 2-(all-trans-polyprenyl)phenol 6-hydroxylase (prephenate) UbiU: Kkor_1699; 2-(all-trans-polyprenyl)phenol 6-hydroxylase (prephenate) UbiV: Kkor_1700.
7. 2-Methoxy-6-all-trans-polyprenyl-1,4-benzoquinol <=> 5-Methoxy-2-methyl-3-(all-trans-polyprenyl)benzene-1,4-diol. Reaction R09737 (Kkor_2259), as in step 7 of reaction sequence 3.
8. 5-Methoxy-2-methyl-3-(all-trans-polyprenyl)benzene-1,4-diol <=> 3-Demethylubiquinol. 5-Methoxy-2-methyl-3-(all-trans-polyprenyl)benzene-1,4-diol + Prephenate + Acceptor <=> 3-Demethylubiquinol + Phenylpyruvate + CO2 + Reduced acceptor (R13441, EC 1.97.1.15). Catalysed by 2-(all-trans-polyprenyl)phenol 6-hydroxylase (prephenate) UbiU: Kkor_1699; 2-(all-trans-polyprenyl)phenol 6-hydroxylase (prephenate) UbiV: Kkor_1700.
9. 3-Demethylubiquinol <=> Ubiquinol. Reaction R12657 (Kkor_0890), as in step 9 of reaction sequence 3.

Reaction sequence 6
1. Phosphoenolpyruvate + D-Erythrose 4-phosphate <=> 2-Dehydro-3-deoxy-D-arabino-heptonate 7-phosphate. Phosphoenolpyruvate + D-Erythrose 4-phosphate + H2O <=> 2-Dehydro-3-deoxy-D-arabino-heptonate 7-phosphate + Orthophosphate (R01826, EC 2.5.1.54). Catalysed by 3-deoxy-7-phosphoheptulonate synthase: Kkor_1585, Kkor_2121; 3-deoxy-7-phosphoheptulonate synthase: Kkor_1648.
2. 2-Dehydro-3-deoxy-D-arabino-heptonate 7-phosphate <=> 3-Dehydroquinate. 2-Dehydro-3-deoxy-D-arabino-heptonate 7-phosphate <=> 3-Dehydroquinate + Orthophosphate (R03083, EC 4.2.3.4). Catalysed by 3-dehydroquinate synthase: Kkor_2239.
3. 3-Dehydroquinate <=> 3-Dehydroshikimate. 3-Dehydroquinate <=> 3-Dehydroshikimate + H2O (R03084, EC 4.2.1.10). Catalysed by 3-dehydroquinate dehydratase II: Kkor_0256.
4. 3-Dehydroshikimate <=> Shikimate. Shikimate + NADP+ <=> 3-Dehydroshikimate + NADPH + H+ (R02413, EC 1.1.1.25). Catalysed by shikimate dehydrogenase: Kkor_0160.
5. Shikimate <=> Shikimate 3-phosphate. ATP + Shikimate <=> ADP + Shikimate 3-phosphate (R02412, EC 2.7.1.71). Catalysed by shikimate kinase: Kkor_2240.
6. Shikimate 3-phosphate <=> 5-O-(1-Carboxyvinyl)-3-phosphoshikimate. Phosphoenolpyruvate + Shikimate 3-phosphate <=> Orthophosphate + 5-O-(1-Carboxyvinyl)-3-phosphoshikimate (R03460, EC 2.5.1.19). Catalysed by 3-phosphoshikimate 1-carboxyvinyltransferase: Kkor_1640.
7. 5-O-(1-Carboxyvinyl)-3-phosphoshikimate <=> Chorismate. 5-O-(1-Carboxyvinyl)-3-phosphoshikimate <=> Chorismate + Orthophosphate (R01714, EC 4.2.3.5). Catalysed by chorismate synthase: Kkor_1639.

Reaction sequence 7
1. Chorismate <=> Anthranilate. Chorismate + Ammonia <=> Anthranilate + Pyruvate + H2O (R00985, EC 4.1.3.27). Catalysed by anthranilate synthase component I: Kkor_1647; anthranilate synthase component II: Kkor_1646. Alternatively: Chorismate + L-Glutamine <=> Anthranilate + Pyruvate + L-Glutamate (R00986, EC 4.1.3.27). Catalysed by anthranilate synthase component I: Kkor_1647; anthranilate synthase component II: Kkor_1646.
2. Anthranilate <=> N-(5-Phospho-D-ribosyl)anthranilate. N-(5-Phospho-D-ribosyl)anthranilate + Diphosphate <=> Anthranilate + 5-Phospho-alpha-D-ribose 1-diphosphate (R01073, EC 2.4.2.18). Catalysed by anthranilate phosphoribosyltransferase: Kkor_1645.
3. N-(5-Phospho-D-ribosyl)anthranilate <=> 1-(2-Carboxyphenylamino)-1-deoxy-D-ribulose 5-phosphate (R03509, EC 5.3.1.24). Catalysed by indole-3-glycerol phosphate synthase / phosphoribosylanthranilate isomerase: Kkor_1644.
4. 1-(2-Carboxyphenylamino)-1-deoxy-D-ribulose 5-phosphate <=> Indoleglycerol phosphate. 1-(2-Carboxyphenylamino)-1-deoxy-D-ribulose 5-phosphate <=> Indoleglycerol phosphate + CO2 + H2O (R03508, EC 4.1.1.48). Catalysed by indole-3-glycerol phosphate synthase / phosphoribosylanthranilate isomerase: Kkor_1644.
5. Indoleglycerol phosphate <=> L-Tryptophan. L-Serine + Indoleglycerol phosphate <=> L-Tryptophan + D-Glyceraldehyde 3-phosphate + H2O (R02722, EC 4.2.1.20). Catalysed by tryptophan synthase alpha chain: Kkor_1642; tryptophan synthase beta chain: Kkor_1643.

Reaction sequence 8
1. 3-Methyl-2-oxobutanoic acid + Acetyl-CoA <=> alpha-Isopropylmalate. alpha-Isopropylmalate + CoA <=> Acetyl-CoA + 3-Methyl-2-oxobutanoic acid + H2O (R01213, EC 2.3.3.13). Catalysed by 2-isopropylmalate synthase: Kkor_0800.
2. alpha-Isopropylmalate <=> (2R,3S)-3-Isopropylmalate. alpha-Isopropylmalate <=> 2-Isopropylmaleate + H2O (R03968, EC 4.2.1.33). Catalysed by 3-isopropylmalate/(R)-2-methylmalate dehydratase large subunit: Kkor_0975; 3-isopropylmalate/(R)-2-methylmalate dehydratase small subunit: Kkor_0976. Then: (2R,3S)-3-Isopropylmalate <=> 2-Isopropylmaleate + H2O (R04001, EC 4.2.1.33). Catalysed by 3-isopropylmalate/(R)-2-methylmalate dehydratase large subunit: Kkor_0975; 3-isopropylmalate/(R)-2-methylmalate dehydratase small subunit: Kkor_0976.
3. (2R,3S)-3-Isopropylmalate => 4-Methyl-2-oxopentanoate. (2R,3S)-3-Isopropylmalate + NAD+ <=> (2S)-2-Isopropyl-3-oxosuccinate + NADH + H+ (R04426, EC 1.1.1.85). Catalysed by 3-isopropylmalate dehydrogenase: Kkor_0977. Then: 4-Methyl-2-oxopentanoate + CO2 <=> (2S)-2-Isopropyl-3-oxosuccinate (R01652). Non-enzymatic.

Reaction sequence 9
1. L-Lysine <=> N6-Hydroxy-L-lysine. L-Lysine + Oxygen + NADPH + H+ <=> N6-Hydroxy-L-lysine + NADP+ + H2O (R00448, EC 1.14.13.59). Catalysed by lysine N6-hydroxylase: Kkor_2040.
2. N6-Hydroxy-L-lysine <=> N6-Acetyl-N6-hydroxy-L-lysine. Acetyl-CoA + N6-Hydroxy-L-lysine <=> CoA + N6-Acetyl-N6-hydroxy-L-lysine (R03168, EC 2.3.1.102). Catalysed by acetyl CoA:N6-hydroxylysine acetyl transferase: Kkor_2042.
3. N6-Acetyl-N6-hydroxy-L-lysine + Citrate <=> N2-Citryl-N6-acetyl-N6-hydroxy-L-lysine. Citrate + N6-Acetyl-N6-hydroxy-L-lysine + ATP <=> N2-Citryl-N6-acetyl-N6-hydroxy-L-lysine + AMP + Diphosphate (R10090, EC 6.3.2.38). Catalysed by N2-citryl-N6-acetyl-N6-hydroxylysine synthase: Kkor_2043.
4. N2-Citryl-N6-acetyl-N6-hydroxy-L-lysine <=> Aerobactin. N2-Citryl-N6-acetyl-N6-hydroxy-L-lysine + N6-Acetyl-N6-hydroxy-L-lysine + ATP <=> Aerobactin + AMP + Diphosphate (R10091, EC 6.3.2.39). Catalysed by aerobactin synthase: Kkor_2041.

Reaction sequence 10
1. L-Serine <=> O-Acetyl-L-serine. L-Serine + Acetyl-CoA <=> O-Acetyl-L-serine + CoA (R00586, EC 2.3.1.30). Catalysed by serine O-acetyltransferase: Kkor_1508.
2. O-Acetyl-L-serine + Hydrogen sulfide <=> L-Cysteine. O-Acetyl-L-serine + Hydrogen sulfide <=> L-Cysteine + Acetate (R00897, EC 2.5.1.47). Catalysed by cysteine synthase: Kkor_0123, Kkor_1615.

Reaction sequence 11 (genes listed for only part of it)
1. D-Glyceraldehyde 3-phosphate + Pyruvate <=> 1-Deoxy-D-xylulose 5-phosphate. Pyruvate + D-Glyceraldehyde 3-phosphate <=> 1-Deoxy-D-xylulose 5-phosphate + CO2 (R05636, EC 2.2.1.7). Catalysed by 1-deoxy-D-xylulose-5-phosphate synthase: Kkor_0483.
2. 1-Deoxy-D-xylulose 5-phosphate <=> 2-C-Methyl-D-erythritol 4-phosphate. 2-C-Methyl-D-erythritol 4-phosphate + NADP+ <=> 1-Deoxy-D-xylulose 5-phosphate + NADPH + H+ (R05688, EC 1.1.1.267). Catalysed by 1-deoxy-D-xylulose-5-phosphate reductoisomerase: Kkor_1906.
3. 2-C-Methyl-D-erythritol 4-phosphate <=> 4-(Cytidine 5'-diphospho)-2-C-methyl-D-erythritol. 2-C-Methyl-D-erythritol 4-phosphate + CTP <=> 4-(Cytidine 5'-diphospho)-2-C-methyl-D-erythritol + Diphosphate (R05633, EC 2.7.7.60). Catalysed by 2-C-methyl-D-erythritol 4-phosphate cytidylyltransferase: Kkor_0853.
4. 4-(Cytidine 5'-diphospho)-2-C-methyl-D-erythritol <=> 2-Phospho-4-(cytidine 5'-diphospho)-2-C-methyl-D-erythritol. 4-(Cytidine 5'-diphospho)-2-C-methyl-D-erythritol + ATP <=> 2-Phospho-4-(cytidine 5'-diphospho)-2-C-methyl-D-erythritol + ADP (R05634, EC 2.7.1.148). Catalysed by 4-diphosphocytidyl-2-C-methyl-D-erythritol kinase: Kkor_0627.
5. 2-Phospho-4-(cytidine 5'-diphospho)-2-C-methyl-D-erythritol <=> 2-C-Methyl-D-erythritol 2,4-cyclodiphosphate. 2-Phospho-4-(cytidine 5'-diphospho)-2-C-methyl-D-erythritol <=> 2-C-Methyl-D-erythritol 2,4-cyclodiphosphate + CMP (R05637, EC 4.6.1.12). Catalysed by 2-C-methyl-D-erythritol 2,4-cyclodiphosphate synthase: Kkor_0861.
6. 2-C-Methyl-D-erythritol 2,4-cyclodiphosphate <=> 1-Hydroxy-2-methyl-2-butenyl 4-diphosphate. 2-C-Methyl-D-erythritol 2,4-cyclodiphosphate + 2 Reduced ferredoxin <=> 1-Hydroxy-2-methyl-2-butenyl 4-diphosphate + H2O + 2 Oxidized ferredoxin (R08689, EC 1.17.7.1). Catalysed by (E)-4-hydroxy-3-methylbut-2-enyl-diphosphate synthase: Kkor_1838. Alternatively: 1-Hydroxy-2-methyl-2-butenyl 4-diphosphate + H2O + Oxidized flavodoxin <=> 2-C-Methyl-D-erythritol 2,4-cyclodiphosphate + Reduced flavodoxin (R10859, EC 1.17.7.3). Catalysed by (E)-4-hydroxy-3-methylbut-2-enyl-diphosphate synthase: Kkor_1838.
7. 1-Hydroxy-2-methyl-2-butenyl 4-diphosphate <=> Isopentenyl diphosphate. 1-Hydroxy-2-methyl-2-butenyl 4-diphosphate + 2 Reduced ferredoxin + 2 H+ <=> Isopentenyl diphosphate + 2 Oxidized ferredoxin + H2O (R05884, EC 1.17.7.4). Catalysed by 4-hydroxy-3-methylbut-2-en-1-yl diphosphate reductase: Kkor_1661.
8. Isopentenyl diphosphate <=> Dimethylallyl diphosphate. Reaction R01123. No gene is listed for this step.

Reaction sequence 12 (genes listed for only part of it)
1. L-Aspartate <=> 4-Phospho-L-aspartate. ATP + L-Aspartate <=> ADP + 4-Phospho-L-aspartate (R00480, EC 2.7.2.4). Catalysed by aspartate kinase: Kkor_2143; bifunctional aspartokinase / homoserine dehydrogenase 2: Kkor_1611; bifunctional diaminopimelate decarboxylase / aspartate kinase: Kkor_2143, Kkor_1828.
2. 4-Phospho-L-aspartate <=> L-Aspartate 4-semialdehyde. L-Aspartate 4-semialdehyde + Orthophosphate + NADP+ <=> 4-Phospho-L-aspartate + NADPH + H+ (R02291, EC 1.2.1.11). Catalysed by aspartate-semialdehyde dehydrogenase: Kkor_1487.
3. L-Aspartate 4-semialdehyde <=> (2S,4S)-4-Hydroxy-2,3,4,5-tetrahydrodipicolinate. L-Aspartate 4-semialdehyde + Pyruvate <=> (2S,4S)-4-Hydroxy-2,3,4,5-tetrahydrodipicolinate + H2O (R10147, EC 4.3.3.7). Catalysed by 4-hydroxy-tetrahydrodipicolinate synthase: Kkor_1627.
4. (2S,4S)-4-Hydroxy-2,3,4,5-tetrahydrodipicolinate <=> 2,3,4,5-Tetrahydrodipicolinate. 2,3,4,5-Tetrahydrodipicolinate + NAD+ + H2O <=> (2S,4S)-4-Hydroxy-2,3,4,5-tetrahydrodipicolinate + NADH + H+ (R04198, EC 1.17.1.8). Catalysed by 4-hydroxy-tetrahydrodipicolinate reductase: Kkor_2387. Alternatively: 2,3,4,5-Tetrahydrodipicolinate + NADP+ + H2O <=> (2S,4S)-4-Hydroxy-2,3,4,5-tetrahydrodipicolinate + NADPH + H+ (R04199, EC 1.17.1.8). Catalysed by 4-hydroxy-tetrahydrodipicolinate reductase: Kkor_2387.
5. 2,3,4,5-Tetrahydrodipicolinate <=> LL-2,6-Diaminoheptanedioate. Reaction R07613. No gene is listed for this step.
6. LL-2,6-Diaminoheptanedioate <=> meso-2,6-Diaminoheptanedioate (R02735, EC 5.1.1.7). Catalysed by diaminopimelate epimerase: Kkor_0175.
7. meso-2,6-Diaminoheptanedioate <=> L-Lysine. meso-2,6-Diaminoheptanedioate <=> L-Lysine + CO2 (R00451, EC 4.1.1.20). Catalysed by diaminopimelate decarboxylase: Kkor_0146; bifunctional diaminopimelate decarboxylase / aspartate kinase: Kkor_2143, Kkor_1828.

Reaction sequence 13 (genes listed for only part of it)
1. 5-Phospho-alpha-D-ribose 1-diphosphate <=> 1-(5-Phospho-D-ribosyl)-ATP. 1-(5-Phospho-D-ribosyl)-ATP + Diphosphate <=> ATP + 5-Phospho-alpha-D-ribose 1-diphosphate (R01071, EC 2.4.2.17). Catalysed by ATP phosphoribosyltransferase: Kkor_0854.
2. 1-(5-Phospho-D-ribosyl)-ATP <=> Phosphoribosyl-AMP. Reaction R04035. No gene is listed for this step.
3. Phosphoribosyl-AMP <=> 5-(5-Phospho-D-ribosylaminoformimino)-1-(5-phosphoribosyl)-imidazole-4-carboxamide. Reaction R04037. No gene is listed for this step.
4. 5-(5-Phospho-D-ribosylaminoformimino)-1-(5-phosphoribosyl)-imidazole-4-carboxamide <=> N-(5'-Phospho-D-1'-ribulosylformimino)-5-amino-1-(5''-phospho-D-ribosyl)-4-imidazolecarboxamide. Reaction R04640. No gene is listed for this step.
5. N-(5'-Phospho-D-1'-ribulosylformimino)-5-amino-1-(5''-phospho-D-ribosyl)-4-imidazolecarboxamide <=> D-erythro-1-(Imidazol-4-yl)glycerol 3-phosphate. N-(5'-Phospho-D-1'-ribulosylformimino)-5-amino-1-(5''-phospho-D-ribosyl)-4-imidazolecarboxamide + L-Glutamine <=> D-erythro-1-(Imidazol-4-yl)glycerol 3-phosphate + 1-(5'-Phosphoribosyl)-5-amino-4-imidazolecarboxamide + L-Glutamate (R04558, EC 4.3.2.10). Catalysed by imidazole glycerol-phosphate synthase subunit HisF: Kkor_0858; imidazole glycerol-phosphate synthase subunit HisH: Kkor_0857.
6. D-erythro-1-(Imidazol-4-yl)glycerol 3-phosphate <=> 3-(Imidazol-4-yl)-2-oxopropyl phosphate. D-erythro-1-(Imidazol-4-yl)glycerol 3-phosphate <=> 3-(Imidazol-4-yl)-2-oxopropyl phosphate + H2O (R03457, EC 4.2.1.19). Catalysed by imidazoleglycerol-phosphate dehydratase: Kkor_0856.
7. 3-(Imidazol-4-yl)-2-oxopropyl phosphate <=> L-Histidinol phosphate. L-Histidinol phosphate + 2-Oxoglutarate <=> 3-(Imidazol-4-yl)-2-oxopropyl phosphate + L-Glutamate (R03243, EC 2.6.1.9). Catalysed by histidinol-phosphate aminotransferase: Kkor_0855, Kkor_0896.
8. L-Histidinol phosphate <=> L-Histidinol. Reaction R03013. No gene is listed for this step.
9. L-Histidinol <=> L-Histidinal. L-Histidinol + NAD+ <=> L-Histidinal + NADH + H+ (R03012, EC 1.1.1.23). Catalysed by histidinol dehydrogenase: Kkor_0860.
10. L-Histidinal <=> L-Histidine. L-Histidinal + H2O + NAD+ <=> L-Histidine + NADH + H+ (R01163, EC 1.1.1.23). Catalysed by histidinol dehydrogenase: Kkor_0860.

Reaction sequence 14 (genes listed for only part of it)
1. Acetyl-CoA + Oxaloacetate <=> Citrate. Citrate + CoA <=> Acetyl-CoA + H2O + Oxaloacetate (R00351, EC 2.3.3.1, 2.3.3.5). Catalysed by citrate synthase: Kkor_1546; 2-methylcitrate synthase: Kkor_0999.
2. Citrate <=> cis-Aconitate. Citrate <=> cis-Aconitate + H2O (R01325, EC 4.2.1.3). Catalysed by aconitate hydratase: Kkor_2204; aconitate hydratase 2 / 2-methylisocitrate dehydratase: Kkor_1049.
3. cis-Aconitate <=> Isocitrate. Isocitrate <=> cis-Aconitate + H2O (R01900, EC 4.2.1.3). Catalysed by aconitate hydratase: Kkor_2204; aconitate hydratase 2 / 2-methylisocitrate dehydratase: Kkor_1049.
4. Isocitrate <=> Glyoxylate. Reaction R00479. No gene is listed for this step.
5. Acetyl-CoA + Glyoxylate => (S)-Malate. Reaction R00472 or R00473 then R10612. No gene is listed for this step.
6. (S)-Malate <=> Oxaloacetate. (S)-Malate + NAD+ <=> Oxaloacetate + NADH + H+ (R00342, EC 1.1.1.37). Catalysed by malate dehydrogenase: Kkor_2420.

Reaction sequence 15 (genes listed for only part of it)
1. L-Aspartate <=> 4-Phospho-L-aspartate. Reaction R00480 (Kkor_2143, Kkor_1611, Kkor_1828), as in step 1 of reaction sequence 12.
2. 4-Phospho-L-aspartate <=> L-Aspartate 4-semialdehyde. Reaction R02291 (Kkor_1487), as in step 2 of reaction sequence 12.
3. L-Aspartate 4-semialdehyde <=> L-Homoserine. L-Homoserine + NAD+ <=> L-Aspartate 4-semialdehyde + NADH + H+ (R01773, EC 1.1.1.3). Catalysed by bifunctional aspartokinase / homoserine dehydrogenase 2: Kkor_1611. Alternatively: L-Homoserine + NADP+ <=> L-Aspartate 4-semialdehyde + NADPH + H+ (R01775, EC 1.1.1.3). Catalysed by bifunctional aspartokinase / homoserine dehydrogenase 2: Kkor_1611.
4. L-Homoserine <=> O-Phospho-L-homoserine. Reaction R01771. No gene is listed for this step.
5. O-Phospho-L-homoserine <=> L-Threonine. Reaction R01466. No gene is listed for this step.

Reaction sequence 16 (genes listed for only part of it)
1. Ammonia <=> L-Glutamine. ATP + L-Glutamate + Ammonia <=> ADP + Orthophosphate + L-Glutamine (R00253, EC 6.3.1.2). Catalysed by glutamine synthetase: Kkor_2288.
2. L-Glutamine <=> Carbamoyl phosphate. 2 ATP + L-Glutamine + HCO3- + H2O <=> 2 ADP + Orthophosphate + L-Glutamate + Carbamoyl phosphate (R00575, EC 6.3.5.5). Catalysed by carbamoyl-phosphate synthase large subunit: Kkor_2385; carbamoyl-phosphate synthase small subunit: Kkor_2386.
3. Carbamoyl phosphate <=> L-Citrulline. Reaction R01398. No gene is listed for this step.
4. L-Citrulline <=> N-(L-Arginino)succinate. ATP + L-Citrulline + L-Aspartate <=> AMP + Diphosphate + N-(L-Arginino)succinate (R01954, EC 6.3.4.5). Catalysed by argininosuccinate synthase: Kkor_0544.
5. N-(L-Arginino)succinate <=> L-Arginine. N-(L-Arginino)succinate <=> Fumarate + L-Arginine (R01086, EC 4.3.2.1). Catalysed by argininosuccinate lyase: Kkor_0548.
6. L-Arginine <=> CO2 + Ammonia. Reaction R13308. No gene is listed for this step.

Reaction sequence 17
1. Chorismate <=> Prephenate (R01715, EC 5.4.99.5). Catalysed by chorismate mutase: Kkor_1453, Kkor_1698; chorismate mutase / prephenate dehydratase: Kkor_1584.
2. Prephenate <=> Phenylpyruvate. Prephenate <=> Phenylpyruvate + H2O + CO2 (R01373, EC 4.2.1.51). Catalysed by chorismate mutase / prephenate dehydratase: Kkor_1584.
3. Phenylpyruvate <=> L-Phenylalanine. L-Phenylalanine + 2-Oxoglutarate <=> Phenylpyruvate + L-Glutamate (R00694, EC 2.6.1.1, 2.6.1.9). Catalysed by aspartate aminotransferase: Kkor_0910; histidinol-phosphate aminotransferase: Kkor_0855, Kkor_0896.

Reaction sequence 18 (genes listed for only part of it)
1. Dimethylallyl diphosphate + Isopentenyl diphosphate <=> Geranyl diphosphate. Dimethylallyl diphosphate + Isopentenyl diphosphate <=> Diphosphate + Geranyl diphosphate (R01658, EC 2.5.1.1). Catalysed by farnesyl diphosphate synthase: Kkor_0484.
2. Geranyl diphosphate + Isopentenyl diphosphate <=> trans,trans-Farnesyl diphosphate. Geranyl diphosphate + Isopentenyl diphosphate <=> Diphosphate + trans,trans-Farnesyl diphosphate (R02003, EC 2.5.1.10). Catalysed by farnesyl diphosphate synthase: Kkor_0484.
3. trans,trans-Farnesyl diphosphate + Isopentenyl diphosphate <=> Geranylgeranyl diphosphate. Reaction R02061. No gene is listed for this step.

Further reactions
  3-Oxo-OPC8-CoA <=> OPC6-CoA. OPC6-CoA + Acetyl-CoA <=> CoA + 3-Oxo-OPC8-CoA (R07891, EC 2.3.1.16). Catalysed by acetyl-CoA acyltransferase: Kkor_0014, Kkor_1979.
  3-Oxo-OPC6-CoA <=> OPC4-CoA. OPC4-CoA + Acetyl-CoA <=> CoA + 3-Oxo-OPC6-CoA (R07895, EC 2.3.1.16). Catalysed by acetyl-CoA acyltransferase: Kkor_0014, Kkor_1979.
  3-Oxo-OPC4-CoA <=> (+)-7-Isojasmonic acid CoA. (+)-7-Isojasmonic acid CoA + Acetyl-CoA <=> CoA + 3-Oxo-OPC4-CoA (R07899, EC 2.3.1.16). Catalysed by acetyl-CoA acyltransferase: Kkor_0014, Kkor_1979.
  Acetyl-CoA <=> Acetoacetyl-CoA. 2 Acetyl-CoA <=> CoA + Acetoacetyl-CoA (R00238, EC 2.3.1.16, 2.3.1.9). Catalysed by acetyl-CoA C-acetyltransferase: Kkor_1060; acetyl-CoA acyltransferase: Kkor_0014, Kkor_1979.
  trans-Anhydromevalonate 5-phosphate <=> Isopentenyl phosphate. trans-Anhydromevalonate 5-phosphate <=> Isopentenyl phosphate + CO2 (R12895, EC 4.1.1.126). Catalysed by flavin prenyltransferase: Kkor_0603.
  2-Phosphoglycolate <=> Glycolate. 2-Phosphoglycolate + H2O <=> Glycolate + Orthophosphate (R01334, EC 3.1.3.18). Catalysed by phosphoglycolate phosphatase: Kkor_1171.
  Glycine <=> L-Serine. 5,10-Methylenetetrahydrofolate + Glycine + H2O <=> Tetrahydrofolate + L-Serine (R00945, EC 2.1.2.1). Catalysed by glycine hydroxymethyltransferase: Kkor_0469.
  Hydroxypyruvate <=> D-Glycerate. D-Glycerate + NAD+ <=> Hydroxypyruvate + NADH + H+ (R01388, EC 1.1.1.29). Catalysed by glycerate dehydrogenase: Kkor_0180.
  Glycine <=> Ammonia. Glycine + Tetrahydrofolate + NAD+ <=> 5,10-Methylenetetrahydrofolate + Ammonia + CO2 + NADH + H+ (R01221, EC 1.4.1.27). Catalysed by glycine cleavage system P protein (glycine dehydrogenase): Kkor_2455; dihydrolipoyl dehydrogenase: Kkor_0714; glycine cleavage system T protein (aminomethyltransferase): Kkor_2457; glycine cleavage system H protein: Kkor_2456.
  1,4-Dihydroxy-2-naphthoate + all-trans-Polyprenyl diphosphate <=> Demethylmenaquinol. all-trans-Polyprenyl diphosphate + 1,4-Dihydroxy-2-naphthoate <=> Demethylmenaquinol + Diphosphate + CO2 (R10757, EC 2.5.1.74). Catalysed by 1,4-dihydroxy-2-naphthoate polyprenyltransferase: Kkor_1784.
  Demethylmenaquinol <=> Menaquinol. Demethylmenaquinol + S-Adenosyl-L-methionine <=> Menaquinol + S-Adenosyl-L-homocysteine (R09736, EC 2.1.1.163). Catalysed by demethylmenaquinone methyltransferase / 2-methoxy-6-polyprenyl-1,4-benzoquinol methylase: Kkor_2259.
  D-Mannose 6-phosphate <=> D-Mannose 1-phosphate (R01818, EC 5.4.2.8). Catalysed by phosphomannomutase / phosphoglucomutase: Kkor_2220.
  Indoleglycerol phosphate <=> Indole. Indoleglycerol phosphate <=> Indole + D-Glyceraldehyde 3-phosphate (R02340, EC 4.2.1.20). Catalysed by tryptophan synthase alpha chain: Kkor_1642; tryptophan synthase beta chain: Kkor_1643.
  L-Methionine <=> S-Adenosyl-L-methionine. Orthophosphate + Diphosphate + S-Adenosyl-L-methionine <=> ATP + L-Methionine + H2O (R00177, EC 2.5.1.6). Catalysed by S-adenosylmethionine synthetase: Kkor_0237.
  L-Tryptophan <=> 7-Chloro-L-tryptophan. L-Tryptophan + FADH2 + Cl- + Oxygen + H+ <=> 7-Chloro-L-tryptophan + FAD + 2 H2O (R09570, EC 1.14.19.9). Catalysed by tryptophan 7-halogenase: Kkor_1103, Kkor_1104.
  3-Methyl-2-oxobutanoic acid <=> 2-Dehydropantoate. 5,10-Methylenetetrahydrofolate + 3-Methyl-2-oxobutanoic acid + H2O <=> Tetrahydrofolate + 2-Dehydropantoate (R01226, EC 2.1.2.11). Catalysed by 3-methyl-2-oxobutanoate hydroxymethyltransferase: Kkor_0351.
  (R)-Pantoate + beta-Alanine <=> Pantothenate. ATP + (R)-Pantoate + beta-Alanine <=> AMP + Diphosphate + Pantothenate (R02473, EC 6.3.2.1). Catalysed by pantoate--beta-alanine ligase: Kkor_0350.
  L-Arogenate <=> L-Phenylalanine. L-Arogenate <=> L-Phenylalanine + H2O + CO2 (R00691, EC 4.2.1.51). Catalysed by chorismate mutase / prephenate dehydratase: Kkor_1584.
  L-Glutamate + L-Cysteine => gamma-L-Glutamyl-L-cysteine. ATP + L-Glutamate + L-Cysteine <=> ADP + Orthophosphate + gamma-L-Glutamyl-L-cysteine (R00894, EC 6.3.2.2). Catalysed by glutamate---cysteine ligase: Kkor_0816.
  L-Histidine => Hercynine. L-Histidine + 3 S-Adenosyl-L-methionine + H+ <=> Hercynine + 3 S-Adenosyl-L-homocysteine (R01169, EC 2.1.1.44). Catalysed by L-histidine Nalpha-methyltransferase: Kkor_1234.

The pathway described above: Biosynthesis of secondary metabolites - Kangiella koreensis
KEGG pathway kko01110
Class: Pathway map
